One subsystem of dec_sp_cf (Porthmeus/MeMoMe), a genome-scale metabolic model of an organism or community that the file does not name: 10 reactions.

1. isopentadecanoyl-lipoteichoic acid synthesis (n=24), linked, glucose substituted, EC 2.4.1.52
   24 UDP-glucose + Isopentadecanoyllipoteichoic acid (n=24), linked, unsubstituted <=> Isopentadecanoyllipoteichoic acid (n=24), linked, glucose substituted + 24 UDP  (cytosol)

2. Poly(glycerol-phosphate) alpha-glucosyltransferase, EC 2.4.1.52
   Prenol-45n teichoic acid + 45 UDP-glucose <=> 45 UDP + Prenol-45n teichoic acid-glucose substituted  (cytosol)

3. anteisoheptadecanoyl-lipoteichoic acid synthesis (n=24), linked, glucose substituted, EC 2.4.1.52
   Anteisoheptadecanoyllipoteichoic acid (n=24), linked, unsubstituted + 24 UDP-glucose <=> 24 UDP + Anteisoheptadecanoyllipoteichoic acid (n=24), linked, glucose substituted  (cytosol)

4. anteisopentadecanoyl-lipoteichoic acid synthesis (n=24), linked, glucose substituted, EC 2.4.1.52
   24 UDP-glucose + Anteisopentadecanoyllipoteichoic acid (n=24), linked, unsubstituted <=> Anteisopentadecanoyllipoteichoic acid (n=24), linked, glucose substituted + 24 UDP  (cytosol)

5. palmitoyl-lipoteichoic acid synthesis (n=24), linked, glucose substituted, EC 2.4.1.52
   24 UDP-glucose + Palmitoyllipoteichoic acid (n=24), linked, unsubstituted <=> 24 UDP + Palmitoyllipoteichoic acid (n=24), linked, glucose substituted  (cytosol)

6. isohexadecanoyl-lipoteichoic acid synthesis (n=24), linked, glucose substituted, EC 2.4.1.52
   Isohexadecanoyllipoteichoic acid (n=24), linked, unsubstituted + 24 UDP-glucose <=> Isohexadecanoyllipoteichoic acid (n=24), linked, glucose substituted + 24 UDP  (cytosol)

7. isotetradecanoyl-lipoteichoic acid synthesis (n=24), linked, glucose substituted, EC 2.4.1.52
   24 UDP-glucose + Isotetradecanoyllipoteichoic acid (n=24), linked, unsubstituted <=> 24 UDP + Isotetradecanoyllipoteichoic acid (n=24), linked, glucose substituted  (cytosol)

8. myristoyl-lipoteichoic acid synthesis (n=24), linked, glucose substituted, EC 2.4.1.52
   24 UDP-glucose + Myristoyllipoteichoic acid (n=24), linked, unsubstituted <=> Myristoyllipoteichoic acid (n=24), linked, glucose substituted + 24 UDP  (cytosol)

9. stearoyl-lipoteichoic acid synthesis (n=24), linked, glucose substituted, EC 2.4.1.52
   Stearoyllipoteichoic acid (n=24), linked, unsubstituted + 24 UDP-glucose <=> Stearoyllipoteichoic acid (n=24), linked, glucose substituted + 24 UDP  (cytosol)

10. isoheptadecanoyl-lipoteichoic acid synthesis (n=24), linked, glucose substituted, EC 2.4.1.52
   24 UDP-glucose + Isoheptadecanoyllipoteichoic acid (n=24), linked, unsubstituted <=> 24 UDP + Isoheptadecanoyllipoteichoic acid (n=24), linked, glucose substituted  (cytosol)

Subsystem: (81) Peptidoglycan 3